Phospholipid Biosynthesis CL(14:0/18:1(9Z)/14:0/14:0) (SMP0656079)

Organism: Grimontia hollisae CIP 101886
Category: Metabolite Pathway / Metabolic
Propagated by homology from SMP0001060

Summary
Phospholipids are membrane components in E. coli. The major phospholipids of E. coli are phosphatidylethanolamine, phosphatidylglycerol, and cardiolipin. All phospholipids contain sn-glycerol-3-phosphate esterified with fatty acids at the sn-1 and sn-2 positions. The reaction starts from a glycerone phosphate (dihydroxyacetone phosphate) produced in glycolysis. The glycerone phosphate is transformed into an sn-glycerol 3-phosphate (glycerol 3 phosphate) by NADPH-driven glycerol-3-phosphate dehydrogenase. sn-Glycerol 3-phosphate is transformed to a 1-acyl-sn-glycerol 3-phosphate (lysophosphatidic acid). This can be achieved by an sn-glycerol-3-phosphate acyltransferase that interacts either with a long-chain acyl-CoA or with an acyl-[acp]. The 1-acyl-sn-glycerol 3-phosphate is transformed into a 1,2-diacyl-sn-glycerol 3-phosphate (phosphatidic acid) through a 1-acylglycerol-3-phosphate O-acyltransferase. This compound is then converted into a CPD-diacylglycerol through a CTP phosphatidate cytididyltransferase. CPD-diacylglycerol can be transformed either into an L-1-phosphatidylserine or an L-1-phosphatidylglycerol-phosphate through a phosphatidylserine synthase or a phosphatidylglycerophosphate synthase, respectively. The L-1-phosphatidylserine transforms into L-1-phosphatidylethanolamine through a phosphatidylserine decarboxylase. On the other hand, L-1-phosphatidylglycerol-phosphate gets transformed into an L-1-phosphatidyl-glycerol through a phosphatidylglycerophosphatase. These 2 products combine to produce a cardiolipin and an ethanolamine. The L-1 phosphatidyl-glycerol can also interact with cardiolipin synthase resulting in a glycerol and a cardiolipin.